SRR9206203.asm1 (Gibbons-Lab/2021_microbiome_course_data): Glycerophospholipid metabolism
Organism: an organism or community that the file does not name
104 reactions and 21 genes.
The model file names no subsystems; reactions are grouped by the subsystem or pathway that their identifiers have in BiGG, VMH, KEGG or MetaCyc, so a group may be only a fragment of its pathway.

1. 2-acyl-glycerophospho-ethanolamine acyltransferase (n-C14:0)
   2-Acyl-sn-glycero-3-phosphoethanolamine (n-C14:0) + ATP + Tetradecanoate (n-C14:0) => AMP + Phosphatidylethanolamine (ditetradecanoyl, n-C14:0) + Diphosphate  (cytosol)
   Genes: k141_170_123 or k141_26_17
   MetaNetX MNXR94758

2. 2-acyl-glycerophospho-ethanolamine acyltransferase (n-C16:0), EC 2.3.1.40
   2-Acyl-sn-glycero-3-phosphoethanolamine (n-C16:0) + ATP + Hexadecanoate (n-C16:0) => AMP + Phosphatidylethanolamine (dihexadecanoyl, n-C16:0) + Diphosphate  (cytosol)
   Genes: k141_170_123 or k141_26_17
   MetaNetX MNXR94760

3. 2-acyl-glycerophospho-ethanolamine acyltransferase (n-C18:0), EC 2.3.1.40
   2-Acyl-sn-glycero-3-phosphoethanolamine (n-C18:0) + ATP + Octadecanoate (n-C18:0) => AMP + Phosphatidylethanolamine (dioctadecanoyl, n-C18:0) + Diphosphate  (cytosol)
   Genes: k141_170_123 or k141_26_17
   MetaNetX MNXR94762

4. 2-acyl-glycerophospho-ethanolamine acyltransferase (n-C18:1)
   2-Acyl-sn-glycero-3-phosphoethanolamine (n-C18:1) + ATP + Octadecenoate (n-C18:1) => AMP + Phosphatidylethanolamine (dioctadec-11-enoyl, n-C18:1) + Diphosphate  (cytosol)
   Genes: k141_170_123 or k141_26_17
   MetaNetX MNXR94763

5. 2-acyl-glycerophospho-glycerol acyltransferase (n-C18:1)
   2-Acyl-sn-glycero-3-phosphoglycerol (n-C18:1) + ATP + Octadecenoate (n-C18:1) => AMP + Phosphatidylglycerol (dioctadec-11-enoyl, n-C18:1) + Diphosphate  (cytosol)
   Genes: k141_170_123 or k141_26_17
   MetaNetX MNXR94777

6. Acyl-(acyl carrier protein):phosphate acyltransferase (C12:0)
   Dodecanoyl-ACP (n-C12:0ACP) + H+ + Phosphate => Acyl carrier protein + Dodecanoly-phosphate (n-C12:0)  (cytosol)
   Genes: k141_502_60
   MetaNetX MNXR95395

7. Acylphosphatase (C12:0)
   Dodecanoly-phosphate (n-C12:0) + H2O => Dodecanoate (n-C12:0) + 2 H+ + Phosphate  (cytosol)
   MetaNetX MNXR95876

8. 2-acyl-glycerophospho-ethanolamine acyltransferase (n-C12:0)
   2-Acyl-sn-glycero-3-phosphoethanolamine (n-C12:0) + ATP + Dodecanoate (n-C12:0) => AMP + Phosphatidylethanolamine (didodecanoyl, n-C12:0) + Diphosphate  (cytosol)
   Genes: k141_170_123 or k141_26_17
   MetaNetX MNXR94757

9. Acyl-(acyl carrier protein):phosphate acyltransferase (C14:1)
   H+ + Phosphate + Cis-tetradec-7-enoyl-[acyl-carrier protein] (n-C14:1) => Acyl carrier protein + Tetradecanoyl-phosphate (n-C14:1)  (cytosol)
   Genes: k141_502_60
   MetaNetX MNXR95397

10. Acylphosphatase (C14:1)
   H2O + Tetradecanoyl-phosphate (n-C14:1) => 2 H+ + Phosphate + Tetradecenoate (n-C14:1)  (cytosol)
   MetaNetX MNXR95878

11. 2-acyl-glycerophospho-ethanolamine acyltransferase (n-C14:1)
   2-Acyl-sn-glycero-3-phosphoethanolamine (n-C14:1) + ATP + Tetradecenoate (n-C14:1) => AMP + Phosphatidylethanolamine (ditetradec-7-enoyl, n-C14:1) + Diphosphate  (cytosol)
   Genes: k141_170_123 or k141_26_17
   MetaNetX MNXR94759

12. Acyl-(acyl carrier protein):phosphate acyltransferase (C16:1)
   H+ + Cis-hexadec-9-enoyl-[acyl-carrier protein] (n-C16:1) + Phosphate => Acyl carrier protein + Hexadecanoyl-phosphate (n-C16:1)  (cytosol)
   Genes: k141_502_60
   MetaNetX MNXR95399

13. Acylphosphatase (C16:1)
   H2O + Hexadecanoyl-phosphate (n-C16:1) => 2 H+ + Hexadecenoate (n-C16:1) + Phosphate  (cytosol)
   MetaNetX MNXR95880

14. 2-acyl-glycerophospho-ethanolamine acyltransferase (n-C16:1)
   2-Acyl-sn-glycero-3-phosphoethanolamine (n-C16:1) + ATP + Hexadecenoate (n-C16:1) => AMP + Phosphatidylethanolamine (dihexadec-9enoyl, n-C16:1) + Diphosphate  (cytosol)
   Genes: k141_170_123 or k141_26_17
   MetaNetX MNXR94761

15. Glycerol 3 phosphate dehydrogenase  NAD, EC 1.1.1.8, 1.1.1.94
   Dihydroxyacetone phosphate + H+ + NADH <=> Glycerol 3-phosphate + NAD+  (cytosol)
   Genes: k141_413_288
   Rhea 11092, 11093; KEGG R00842; MetaNetX MNXR99876

16. Glycerol-3-phosphate acyltransferase (C12:0), EC 2.3.1.15
   Dodecanoyl-ACP (n-C12:0ACP) + Glycerol 3-phosphate => 1-dodecanoyl-sn-glycerol 3-phosphate + Acyl carrier protein  (cytosol)
   Genes: k141_502_60
   MetaNetX MNXR99854

17. 1-tetradecanoyl-sn-glycerol 3-phosphate O-acyltransferase (n-C12:0), EC 2.3.1.51
   1-dodecanoyl-sn-glycerol 3-phosphate + Dodecanoyl-ACP (n-C12:0ACP) => Acyl carrier protein + 1,2-didodecanoyl-sn-glycerol 3-phosphate  (cytosol)
   Genes: k141_26_35 or k141_462_34
   MetaNetX MNXR95558

18. CDP-diacylglycerol synthetase (n-C12:0), EC 2.7.7.41
   CTP + H+ + 1,2-didodecanoyl-sn-glycerol 3-phosphate => CDP-1,2-didodecanoylglycerol + Diphosphate  (cytosol)
   Genes: k141_26_36 or k141_472_108
   MetaNetX MNXR97154

19. Phosphatidylglycerol synthase (n-C12:0), EC 2.7.8.5
   CDP-1,2-didodecanoylglycerol + Glycerol 3-phosphate => CMP + H+ + Phosphatidylglycerophosphate (didodecanoyl, n-C12:0)  (cytosol)
   Genes: k141_147_54
   MetaNetX MNXR102589

20. Phosphatidylglycerol phosphate phosphatase (n-C14:0), EC 3.1.3.27
   H2O + Phosphatidylglycerophosphate (didodecanoyl, n-C12:0) => Phosphatidylglycerol (didodecanoyl, n-C12:0) + Phosphate  (cytosol)
   Genes: k141_151_9 or k141_373_14
   MetaNetX MNXR102560

21. Phosphatidylserine syntase (n-C12:0), EC 2.7.8.8
   CDP-1,2-didodecanoylglycerol + L-Serine => CMP + H+ + Phosphatidylserine (didodecanoyl, n-C12:0)  (cytosol)
   Genes: k141_152_29
   MetaNetX MNXR103266

22. Phosphatidylserine decarboxylase (n-C12:0), EC 4.1.1.65
   H+ + Phosphatidylserine (didodecanoyl, n-C12:0) => CO2 + Phosphatidylethanolamine (didodecanoyl, n-C12:0)  (cytosol)
   Genes: k141_152_30
   MetaNetX MNXR103229

23. Phosphatidate phosphatase (n-C12:0)
   H2O + 1,2-didodecanoyl-sn-glycerol 3-phosphate => 1,2-Diacyl-sn-glycerol (didodecanoyl, n-C12:0) + Phosphate  (cytosol)
   Genes: k141_151_9
   MetaNetX MNXR102347

24. Diacylglycerol kinase (n-C12:0)
   1,2-Diacyl-sn-glycerol (didodecanoyl, n-C12:0) + ATP => ADP + H+ + 1,2-didodecanoyl-sn-glycerol 3-phosphate  (cytosol)
   MetaNetX MNXR97091

25. Glycerol-3-phosphate acyltransferase (C14:1), EC 2.3.1.15
   Glycerol 3-phosphate + Cis-tetradec-7-enoyl-[acyl-carrier protein] (n-C14:1) => 1-tetradec-7-enoyl-sn-glycerol 3-phosphate + Acyl carrier protein  (cytosol)
   Genes: k141_502_60
   MetaNetX MNXR99856

26. 1-tetradec-7-enoyl-sn-glycerol 3-phosphate O-acyltransferase (n-C14:1), EC 2.3.1.51
   1-tetradec-7-enoyl-sn-glycerol 3-phosphate + Cis-tetradec-7-enoyl-[acyl-carrier protein] (n-C14:1) => Acyl carrier protein + 1,2-ditetradec-7-enoyl-sn-glycerol 3-phosphate  (cytosol)
   Genes: k141_462_34
   MetaNetX MNXR95560

27. CDP-diacylglycerol synthetase (n-C14:1), EC 2.7.7.41
   CTP + H+ + 1,2-ditetradec-7-enoyl-sn-glycerol 3-phosphate => CDP-1,2-ditetradec-7-enoylglycerol + Diphosphate  (cytosol)
   Genes: k141_26_36 or k141_472_108
   MetaNetX MNXR97156

28. Phosphatidylglycerol synthase (n-C14:1)
   CDP-1,2-ditetradec-7-enoylglycerol + Glycerol 3-phosphate => CMP + H+ + Phosphatidylglycerophosphate (ditetradec-7-enoyl, n-C14:1)  (cytosol)
   Genes: k141_147_54
   MetaNetX MNXR102591

29. Phosphatidylglycerol phosphate phosphatase (n-C14:1)
   H2O + Phosphatidylglycerophosphate (ditetradec-7-enoyl, n-C14:1) => Phosphatidylglycerol (ditetradec-7-enoyl, n-C14:1) + Phosphate  (cytosol)
   Genes: k141_151_9 or k141_373_14
   MetaNetX MNXR102562

30. Phosphatidylserine syntase (n-C14:1)
   CDP-1,2-ditetradec-7-enoylglycerol + L-Serine => CMP + H+ + Phosphatidylserine (ditetradec-7-enoyl, n-C14:1)  (cytosol)
   Genes: k141_152_29
   MetaNetX MNXR103268

31. Phosphatidylserine decarboxylase (n-C14:1)
   H+ + Phosphatidylserine (ditetradec-7-enoyl, n-C14:1) => CO2 + Phosphatidylethanolamine (ditetradec-7-enoyl, n-C14:1)  (cytosol)
   Genes: k141_152_30
   MetaNetX MNXR103231

32. Phosphatidate phosphatase (n-C14:1)
   H2O + 1,2-ditetradec-7-enoyl-sn-glycerol 3-phosphate => 1,2-Diacyl-sn-glycerol (ditetradec-7-enoyl, n-C14:1) + Phosphate  (cytosol)
   Genes: k141_151_9
   MetaNetX MNXR102349

33. Diacylglycerol kinase (n-C14:1)
   1,2-Diacyl-sn-glycerol (ditetradec-7-enoyl, n-C14:1) + ATP => ADP + H+ + 1,2-ditetradec-7-enoyl-sn-glycerol 3-phosphate  (cytosol)
   MetaNetX MNXR97093

34. Glycerol-3-phosphate acyltransferase (C16:1), EC 2.3.1.15
   Glycerol 3-phosphate + Cis-hexadec-9-enoyl-[acyl-carrier protein] (n-C16:1) => 1-hexadec-9-enoyl-sn-glycerol 3-phosphate + Acyl carrier protein  (cytosol)
   Genes: k141_502_60
   MetaNetX MNXR99859

35. 1-hexadec-7-enoyl-sn-glycerol 3-phosphate O-acyltransferase (n-C16:1), EC 2.3.1.51
   1-hexadec-9-enoyl-sn-glycerol 3-phosphate + Cis-hexadec-9-enoyl-[acyl-carrier protein] (n-C16:1) => Acyl carrier protein + 1,2-dihexadec-9-enoyl-sn-glycerol 3-phosphate  (cytosol)
   Genes: k141_26_35 or k141_462_34
   MetaNetX MNXR95564

36. CDP-diacylglycerol synthetase (n-C16:1), EC 2.7.7.41
   CTP + H+ + 1,2-dihexadec-9-enoyl-sn-glycerol 3-phosphate => CDP-1,2-dihexadec-9-enoylglycerol + Diphosphate  (cytosol)
   Genes: k141_26_36 or k141_472_108
   MetaNetX MNXR97159

37. Phosphatidylglycerol synthase (n-C16:1), EC 2.7.8.5
   CDP-1,2-dihexadec-9-enoylglycerol + Glycerol 3-phosphate => CMP + H+ + Phosphatidylglycerophosphate (dihexadec-9-enoyl, n-C16:1)  (cytosol)
   Genes: k141_147_54
   MetaNetX MNXR102594

38. Phosphatidylglycerol phosphate phosphatase (n-C16:1), EC 3.1.3.27
   H2O + Phosphatidylglycerophosphate (dihexadec-9-enoyl, n-C16:1) => Phosphatidylglycerol (dihexadec-9-enoyl, n-C16:1) + Phosphate  (cytosol)
   Genes: k141_151_9 or k141_373_14
   MetaNetX MNXR102565

39. Phosphatidylserine syntase (n-C16:1), EC 2.7.8.8
   CDP-1,2-dihexadec-9-enoylglycerol + L-Serine => CMP + H+ + Phosphatidylserine (dihexadec-9-enoyl, n-C16:1)  (cytosol)
   Genes: k141_152_29
   MetaNetX MNXR103270

40. Phosphatidylserine decarboxylase (n-C16:1), EC 4.1.1.65
   H+ + Phosphatidylserine (dihexadec-9-enoyl, n-C16:1) => CO2 + Phosphatidylethanolamine (dihexadec-9enoyl, n-C16:1)  (cytosol)
   Genes: k141_152_30
   MetaNetX MNXR103233

41. Phosphatidate phosphatase (n-C16:1)
   H2O + 1,2-dihexadec-9-enoyl-sn-glycerol 3-phosphate => 1,2-Diacyl-sn-glycerol (dihexadec-9-enoyl, n-C16:1) + Phosphate  (cytosol)
   Genes: k141_151_9
   MetaNetX MNXR102353

42. Diacylglycerol kinase (n-C16:1)
   1,2-Diacyl-sn-glycerol (dihexadec-9-enoyl, n-C16:1) + ATP => ADP + H+ + 1,2-dihexadec-9-enoyl-sn-glycerol 3-phosphate  (cytosol)
   MetaNetX MNXR97097

43. Phosphatidylglycerol synthase (n-C14:0)
   CDP-1,2-ditetradecanoylglycerol + Glycerol 3-phosphate => CMP + H+ + Phosphatidylglycerophosphate (ditetradecanoyl, n-C14:0)  (cytosol)
   Genes: k141_147_54
   MetaNetX MNXR102590

44. Phosphatidylglycerol phosphate phosphatase (n-C14:0)
   H2O + Phosphatidylglycerophosphate (ditetradecanoyl, n-C14:0) => Phosphatidylglycerol (ditetradecanoyl, n-C14:0) + Phosphate  (cytosol)
   Genes: k141_151_9 or k141_373_14
   MetaNetX MNXR102561

45. Phosphatidylglycerol synthase (n-C16:0), EC 2.7.8.5
   CDP-1,2-dihexadecanoylglycerol + Glycerol 3-phosphate => CMP + H+ + Phosphatidylglycerophosphate (dihexadecanoyl, n-C16:0)  (cytosol)
   Genes: k141_147_54 or k141_373_12
   MetaNetX MNXR102592

46. Phosphatidylglycerol phosphate phosphatase (n-C16:0), EC 3.1.3.27
   H2O + Phosphatidylglycerophosphate (dihexadecanoyl, n-C16:0) => Phosphatidylglycerol (dihexadecanoyl, n-C16:0) + Phosphate  (cytosol)
   Genes: k141_151_9 or k141_373_14
   MetaNetX MNXR102563

47. Cardiolipin synthase (n-C16:0)
   2 Phosphatidylglycerol (dihexadecanoyl, n-C16:0) <=> Cardiolipin (tetrahexadecanoyl, n-C16:0) + Glycerol  (cytosol)
   Genes: k141_472_136
   MetaNetX MNXR96784

48. CLS
   CDP-1,2-dihexadecanoylglycerol + Phosphatidylglycerol (dihexadecanoyl, n-C16:0) <=> Cardiolipin (tetrahexadecanoyl, n-C16:0) + CMP + H+  (cytosol)

49. Phosphatidylglycerol synthase (n-C18:0), EC 2.7.8.5
   CDP-1,2-dioctadecanoylglycerol + Glycerol 3-phosphate => CMP + H+ + Phosphatidylglycerophosphate (dioctadecanoyl, n-C18:0)  (cytosol)
   Genes: k141_147_54
   MetaNetX MNXR102595

50. Phosphatidylglycerol phosphate phosphatase (n-C18:0), EC 3.1.3.27
   H2O + Phosphatidylglycerophosphate (dioctadecanoyl, n-C18:0) => Phosphatidylglycerol (dioctadecanoyl, n-C18:0) + Phosphate  (cytosol)
   Genes: k141_151_9 or k141_373_14
   MetaNetX MNXR102566

51. Phosphatidylglycerol synthase (n-C18:1), EC 2.7.8.5
   CDP-1,2-dioctadec-11-enoylglycerol + Glycerol 3-phosphate => CMP + H+ + Phosphatidylglycerophosphate (dioctadec-11-enoyl, n-C18:1)  (cytosol)
   Genes: k141_147_54
   MetaNetX MNXR102596

52. Phosphatidylglycerol phosphate phosphatase (n-C18:1), EC 3.1.3.27
   H2O + Phosphatidylglycerophosphate (dioctadec-11-enoyl, n-C18:1) => Phosphatidylglycerol (dioctadec-11-enoyl, n-C18:1) + Phosphate  (cytosol)
   Genes: k141_151_9 or k141_373_14
   MetaNetX MNXR102567

53. Lysophospholipase L2 (2-acylglycerophosphoethanolamine, n-C12:0)
   2-Acyl-sn-glycero-3-phosphoethanolamine (n-C12:0) + H2O => Dodecanoate (n-C12:0) + Sn-Glycero-3-phosphoethanolamine + H+  (cytosol)
   MetaNetX MNXR101183

54. Glycerophosphodiester phosphodiesterase (Glycerophosphoethanolamine), EC 3.1.4.2, 3.1.4.46
   Sn-Glycero-3-phosphoethanolamine + H2O => Ethanolamine + Glycerol 3-phosphate + H+  (cytosol)
   Genes: k141_441_10 or k141_462_157 or k141_462_158 or k141_462_69
   Rhea 29319, 29320; KEGG R01470; MetaNetX MNXR100411

55. Lysophospholipase L2 (2-acylglycerophosphoethanolamine, n-C14:1)
   2-Acyl-sn-glycero-3-phosphoethanolamine (n-C14:1) + H2O => Sn-Glycero-3-phosphoethanolamine + H+ + Tetradecenoate (n-C14:1)  (cytosol)
   MetaNetX MNXR101185

56. Lysophospholipase L2 (2-acylglycerophosphoethanolamine, n-C16:1)
   2-Acyl-sn-glycero-3-phosphoethanolamine (n-C16:1) + H2O => Sn-Glycero-3-phosphoethanolamine + H+ + Hexadecenoate (n-C16:1)  (cytosol)
   MetaNetX MNXR101187

57. Phosphatidylglycerol phosphate phosphatase (periplasm, n-C14:0), EC 3.1.3.27
   H2O + Phosphatidylglycerophosphate (didodecanoyl, n-C12:0) => Phosphatidylglycerol (didodecanoyl, n-C12:0) + Phosphate  (periplasm)
   Genes: k141_151_9 or k141_373_14
   MetaNetX MNXR102560

58. Cardiolipin synthase (periplasmic, n-C12:0)
   2 Phosphatidylglycerol (didodecanoyl, n-C12:0) <=> Cardiolipin (tetradodecanoyl, n-C12:0) + Glycerol  (periplasm)
   Genes: k141_147_8 or k141_413_213 or k141_472_136
   MetaNetX MNXR96781

59. Cardiolipin hydrolase (periplasm, n-C12:0)
   Cardiolipin (tetradodecanoyl, n-C12:0) + H2O => H+ + 1,2-didodecanoyl-sn-glycerol 3-phosphate + Phosphatidylglycerol (didodecanoyl, n-C12:0)  (periplasm)
   MetaNetX MNXR96774

60. Phosphatidate phosphatase (periplasmic, n-C12:0)
   H2O + 1,2-didodecanoyl-sn-glycerol 3-phosphate => 1,2-Diacyl-sn-glycerol (didodecanoyl, n-C12:0) + Phosphate  (periplasm)
   Genes: k141_151_9
   MetaNetX MNXR102347

61. Cardiolipin synthase (periplasmic, n-C14:0)
   2 Phosphatidylglycerol (ditetradecanoyl, n-C14:0) <=> Cardiolipin (tetratetradecanoyl, n-C14:0) + Glycerol  (periplasm)
   Genes: k141_147_8 or k141_413_213 or k141_472_136
   MetaNetX MNXR96782

62. Cardiolipin hydrolase (periplasm, n-C14:0)
   Cardiolipin (tetratetradecanoyl, n-C14:0) + H2O => H+ + 1,2-ditetradecanoyl-sn-glycerol 3-phosphate + Phosphatidylglycerol (ditetradecanoyl, n-C14:0)  (periplasm)
   MetaNetX MNXR96775

63. Phosphatidate phosphatase (periplasmic, n-C14:0)
   H2O + 1,2-ditetradecanoyl-sn-glycerol 3-phosphate => 1,2-Diacyl-sn-glycerol (ditetradecanoyl, n-C14:0) + Phosphate  (periplasm)
   Genes: k141_151_9
   MetaNetX MNXR102348

64. Cardiolipin synthase (periplasmic, n-C14:1)
   2 Phosphatidylglycerol (ditetradec-7-enoyl, n-C14:1) <=> Cardiolipin (tetratetradec-7-enoyl, n-C14:1) + Glycerol  (periplasm)
   Genes: k141_147_8 or k141_413_213 or k141_472_136
   MetaNetX MNXR96783

65. Cardiolipin hydrolase (periplasm, n-C14:1)
   Cardiolipin (tetratetradec-7-enoyl, n-C14:1) + H2O => H+ + 1,2-ditetradec-7-enoyl-sn-glycerol 3-phosphate + Phosphatidylglycerol (ditetradec-7-enoyl, n-C14:1)  (periplasm)
   MetaNetX MNXR96776

66. Phosphatidate phosphatase (periplasmic, n-C14:1)
   H2O + 1,2-ditetradec-7-enoyl-sn-glycerol 3-phosphate => 1,2-Diacyl-sn-glycerol (ditetradec-7-enoyl, n-C14:1) + Phosphate  (periplasm)
   Genes: k141_151_9
   MetaNetX MNXR102349

67. Cardiolipin synthase (periplasmic, n-C16:0)
   2 Phosphatidylglycerol (dihexadecanoyl, n-C16:0) <=> Cardiolipin (tetrahexadecanoyl, n-C16:0) + Glycerol  (periplasm)
   Genes: k141_147_8 or k141_413_213 or k141_472_136
   MetaNetX MNXR96784

68. Cardiolipin hydrolase (periplasm, n-C16:0)
   Cardiolipin (tetrahexadecanoyl, n-C16:0) + H2O => H+ + 1,2-dihexadecanoyl-sn-glycerol 3-phosphate + Phosphatidylglycerol (dihexadecanoyl, n-C16:0)  (periplasm)
   MetaNetX MNXR96777

69. Phosphatidate phosphatase (periplasmic, n-C16:0), EC 3.1.3.4
   H2O + 1,2-dihexadecanoyl-sn-glycerol 3-phosphate => 1,2-Diacyl-sn-glycerol (dihexadecanoyl, n-C16:0) + Phosphate  (periplasm)
   Genes: k141_151_9
   MetaNetX MNXR102350

70. Cardiolipin synthase (periplasmic, n-C16:1)
   2 Phosphatidylglycerol (dihexadec-9-enoyl, n-C16:1) <=> Cardiolipin (tetrahexadec-9-enoyl, n-C16:1) + Glycerol  (periplasm)
   Genes: k141_147_8 or k141_413_213 or k141_472_136
   MetaNetX MNXR96786

71. Cardiolipin hydrolase (periplasm, n-C16:1)
   Cardiolipin (tetrahexadec-9-enoyl, n-C16:1) + H2O => H+ + 1,2-dihexadec-9-enoyl-sn-glycerol 3-phosphate + Phosphatidylglycerol (dihexadec-9-enoyl, n-C16:1)  (periplasm)
   MetaNetX MNXR96778

72. Phosphatidate phosphatase (periplasmic, n-C16:1)
   H2O + 1,2-dihexadec-9-enoyl-sn-glycerol 3-phosphate => 1,2-Diacyl-sn-glycerol (dihexadec-9-enoyl, n-C16:1) + Phosphate  (periplasm)
   Genes: k141_151_9
   MetaNetX MNXR102353

73. Cardiolipin synthase (periplasmic, n-C18:0)
   2 Phosphatidylglycerol (dioctadecanoyl, n-C18:0) <=> Cardiolipin (tetraoctadecanoyl, n-C18:0) + Glycerol  (periplasm)
   Genes: k141_147_8 or k141_413_213 or k141_472_136
   MetaNetX MNXR96787

74. Cardiolipin hydrolase (periplasm, n-C18:0)
   Cardiolipin (tetraoctadecanoyl, n-C18:0) + H2O => H+ + 1,2-dioctadecanoyl-sn-glycerol 3-phosphate + Phosphatidylglycerol (dioctadecanoyl, n-C18:0)  (periplasm)
   MetaNetX MNXR96779

75. Phosphatidate phosphatase (periplasmic, n-C18:0)
   H2O + 1,2-dioctadecanoyl-sn-glycerol 3-phosphate => 1,2-Diacyl-sn-glycerol (dioctadecanoyl, n-C18:0) + Phosphate  (periplasm)
   Genes: k141_151_9
   MetaNetX MNXR102354

76. Cardiolipin synthase (periplasmic, n-C18:1)
   2 Phosphatidylglycerol (dioctadec-11-enoyl, n-C18:1) <=> Cardiolipin (tetraoctadec-11-enoyl, n-C18:1) + Glycerol  (periplasm)
   Genes: k141_147_8 or k141_413_213 or k141_472_136
   MetaNetX MNXR96788

77. Cardiolipin hydrolase (periplasm, n-C18:1)
   Cardiolipin (tetraoctadec-11-enoyl, n-C18:1) + H2O => H+ + 1,2-dioctadec-11-enoyl-sn-glycerol 3-phosphate + Phosphatidylglycerol (dioctadec-11-enoyl, n-C18:1)  (periplasm)
   MetaNetX MNXR96780

78. Phosphatidate phosphatase (periplasmic, n-C18:1)
   H2O + 1,2-dioctadec-11-enoyl-sn-glycerol 3-phosphate => 1,2-Diacyl-sn-glycerol (dioctadec-11-enoyl, n-C18:1) + Phosphate  (periplasm)
   Genes: k141_151_9
   MetaNetX MNXR102356

79. Phospholipase A1  phosphatidylglycerol  n C181   periplasm
   H2O + Phosphatidylglycerol (dioctadec-11-enoyl, n-C18:1) => 2-Acyl-sn-glycero-3-phosphoglycerol (n-C18:1) + H+ + Vaccenic acid  (periplasm)

80. Phosphatidylglycerol phosphate phosphatase (periplasm, n-C14:0)
   H2O + Phosphatidylglycerophosphate (ditetradecanoyl, n-C14:0) => Phosphatidylglycerol (ditetradecanoyl, n-C14:0) + Phosphate  (periplasm)
   Genes: k141_151_9 or k141_373_14
   MetaNetX MNXR102561

81. Phosphatidylglycerol phosphate phosphatase (periplasm, n-C14:1)
   H2O + Phosphatidylglycerophosphate (ditetradec-7-enoyl, n-C14:1) => Phosphatidylglycerol (ditetradec-7-enoyl, n-C14:1) + Phosphate  (periplasm)
   Genes: k141_151_9 or k141_373_14
   MetaNetX MNXR102562

82. Phosphatidylglycerol phosphate phosphatase (periplasm, n-C16:0), EC 3.1.3.27
   H2O + Phosphatidylglycerophosphate (dihexadecanoyl, n-C16:0) => Phosphatidylglycerol (dihexadecanoyl, n-C16:0) + Phosphate  (periplasm)
   Genes: k141_151_9 or k141_373_14
   MetaNetX MNXR102563

83. Phosphatidylglycerol phosphate phosphatase (periplasm, n-C16:1), EC 3.1.3.27
   H2O + Phosphatidylglycerophosphate (dihexadec-9-enoyl, n-C16:1) => Phosphatidylglycerol (dihexadec-9-enoyl, n-C16:1) + Phosphate  (periplasm)
   Genes: k141_151_9 or k141_373_14
   MetaNetX MNXR102565

84. Phosphatidylglycerol phosphate phosphatase (periplasm, n-C18:0), EC 3.1.3.27
   H2O + Phosphatidylglycerophosphate (dioctadecanoyl, n-C18:0) => Phosphatidylglycerol (dioctadecanoyl, n-C18:0) + Phosphate  (periplasm)
   Genes: k141_151_9 or k141_373_14
   MetaNetX MNXR102566

85. Phosphatidylglycerol phosphate phosphatase (periplasm, n-C18:1), EC 3.1.3.27
   H2O + Phosphatidylglycerophosphate (dioctadec-11-enoyl, n-C18:1) => Phosphatidylglycerol (dioctadec-11-enoyl, n-C18:1) + Phosphate  (periplasm)
   Genes: k141_151_9 or k141_373_14
   MetaNetX MNXR102567

86. Phospholipase A1 (phosphatidylethanolamine, n-C12:0) (periplasm)
   H2O + Phosphatidylethanolamine (didodecanoyl, n-C12:0) => 2-Acyl-sn-glycero-3-phosphoethanolamine (n-C12:0) + Dodecanoate (n-C12:0) + H+  (periplasm)
   MetaNetX MNXR102974

87. Phospholipase A1 (phosphatidylethanolamine, n-C14:0) (periplasm)
   H2O + Phosphatidylethanolamine (ditetradecanoyl, n-C14:0) => 2-Acyl-sn-glycero-3-phosphoethanolamine (n-C14:0) + H+ + Tetradecanoate (n-C14:0)  (periplasm)
   MetaNetX MNXR102975

88. Phospholipase A1 (phosphatidylethanolamine, n-C14:1) (periplasm)
   H2O + Phosphatidylethanolamine (ditetradec-7-enoyl, n-C14:1) => 2-Acyl-sn-glycero-3-phosphoethanolamine (n-C14:1) + H+ + Tetradecenoate (n-C14:1)  (periplasm)
   MetaNetX MNXR102976

89. Phospholipase A1 (phosphatidylethanolamine, n-C16:0) (periplasm), EC 3.1.1.32
   H2O + Phosphatidylethanolamine (dihexadecanoyl, n-C16:0) => 2-Acyl-sn-glycero-3-phosphoethanolamine (n-C16:0) + H+ + Hexadecanoate (n-C16:0)  (periplasm)
   MetaNetX MNXR102977

90. Phospholipase A1 (phosphatidylethanolamine, n-C16:1) (periplasm)
   H2O + Phosphatidylethanolamine (dihexadec-9enoyl, n-C16:1) => 2-Acyl-sn-glycero-3-phosphoethanolamine (n-C16:1) + H+ + Hexadecenoate (n-C16:1)  (periplasm)
   MetaNetX MNXR102978

91. Phospholipase A1 (phosphatidylethanolamine, n-C18:0) (periplasm), EC 3.1.1.32
   H2O + Phosphatidylethanolamine (dioctadecanoyl, n-C18:0) => 2-Acyl-sn-glycero-3-phosphoethanolamine (n-C18:0) + H+ + Octadecanoate (n-C18:0)  (periplasm)
   MetaNetX MNXR102979

92. Phospholipase A1 (phosphatidylethanolamine, n-C18:1) (periplasm)
   H2O + Phosphatidylethanolamine (dioctadec-11-enoyl, n-C18:1) => 2-Acyl-sn-glycero-3-phosphoethanolamine (n-C18:1) + H+ + Octadecenoate (n-C18:1)  (periplasm)
   MetaNetX MNXR102980

93. Diacylglycerol kinase (n-C14:0)
   1,2-Diacyl-sn-glycerol (ditetradecanoyl, n-C14:0) + ATP => ADP + H+ + 1,2-ditetradecanoyl-sn-glycerol 3-phosphate  (cytosol)
   MetaNetX MNXR97092

94. CDP-diacylglycerol synthetase (n-C14:0), EC 2.7.7.41
   CTP + H+ + 1,2-ditetradecanoyl-sn-glycerol 3-phosphate => CDP-1,2-ditetradecanoylglycerol + Diphosphate  (cytosol)
   Genes: k141_26_36 or k141_472_108
   MetaNetX MNXR97155

95. Phosphatidate phosphatase (n-C14:0)
   H2O + 1,2-ditetradecanoyl-sn-glycerol 3-phosphate => 1,2-Diacyl-sn-glycerol (ditetradecanoyl, n-C14:0) + Phosphate  (cytosol)
   Genes: k141_151_9
   MetaNetX MNXR102348

96. Diacylglycerol kinase (n-C16:0), EC 2.7.1.107
   1,2-Diacyl-sn-glycerol (dihexadecanoyl, n-C16:0) + ATP => ADP + H+ + 1,2-dihexadecanoyl-sn-glycerol 3-phosphate  (cytosol)
   MetaNetX MNXR97094

97. CDP-diacylglycerol synthetase (n-C16:0), EC 2.7.7.41
   CTP + H+ + 1,2-dihexadecanoyl-sn-glycerol 3-phosphate => CDP-1,2-dihexadecanoylglycerol + Diphosphate  (cytosol)
   Genes: k141_26_36 or k141_472_108
   MetaNetX MNXR97157

98. Phosphatidate phosphatase (n-C16:0), EC 3.1.3.4
   H2O + 1,2-dihexadecanoyl-sn-glycerol 3-phosphate => 1,2-Diacyl-sn-glycerol (dihexadecanoyl, n-C16:0) + Phosphate  (cytosol)
   Genes: k141_151_9
   MetaNetX MNXR102350

99. Diacylglycerol kinase (n-C18:0)
   1,2-Diacyl-sn-glycerol (dioctadecanoyl, n-C18:0) + ATP => ADP + H+ + 1,2-dioctadecanoyl-sn-glycerol 3-phosphate  (cytosol)
   MetaNetX MNXR97098

100. CDP-diacylglycerol synthetase (n-C18:0), EC 2.7.7.41
   CTP + H+ + 1,2-dioctadecanoyl-sn-glycerol 3-phosphate => CDP-1,2-dioctadecanoylglycerol + Diphosphate  (cytosol)
   Genes: k141_26_36 or k141_472_108
   MetaNetX MNXR97160

101. Phosphatidate phosphatase (n-C18:0)
   H2O + 1,2-dioctadecanoyl-sn-glycerol 3-phosphate => 1,2-Diacyl-sn-glycerol (dioctadecanoyl, n-C18:0) + Phosphate  (cytosol)
   Genes: k141_151_9
   MetaNetX MNXR102354

102. Diacylglycerol kinase (n-C18:1)
   1,2-Diacyl-sn-glycerol (dioctadec-11-enoyl, n-C18:1) + ATP => ADP + H+ + 1,2-dioctadec-11-enoyl-sn-glycerol 3-phosphate  (cytosol)
   MetaNetX MNXR97100

103. CDP-diacylglycerol synthetase (n-C18:1), EC 2.7.7.41
   CTP + H+ + 1,2-dioctadec-11-enoyl-sn-glycerol 3-phosphate => CDP-1,2-dioctadec-11-enoylglycerol + Diphosphate  (cytosol)
   Genes: k141_26_36 or k141_472_108
   MetaNetX MNXR97161

104. Phosphatidate phosphatase (n-C18:1)
   H2O + 1,2-dioctadec-11-enoyl-sn-glycerol 3-phosphate => 1,2-Diacyl-sn-glycerol (dioctadec-11-enoyl, n-C18:1) + Phosphate  (cytosol)
   Genes: k141_151_9
   MetaNetX MNXR102356

Genes: k141_170_123, k141_26_17, k141_502_60, k141_26_35, k141_462_34, k141_147_8, k141_413_213, k141_472_136, k141_26_36, k141_472_108, k141_413_288, k141_441_10, k141_462_157, k141_462_158, k141_462_69, k141_151_9, k141_373_14, k141_147_54, k141_373_12, k141_152_30, k141_152_29